L_lactis_310 (DriesClose/Validation-PaRMMoSaHN): formaldehyde assimilation II (assimilatory RuMP Cycle)
Organism: an organism or community that the file does not name
34 reactions and 6 genes.

- D-fructose-1-phosphate <=> Glycerone-phosphate + D-Glyceraldehyde in the cytosol. D-Fructose 1-phosphate D-glyceraldehyde-3-phosphate-lyase (EC 4.1.2.13, 4.1.2.7), encoded by MAHDIM_11065.
- D-fructose-1,6-bisphosphate <=> Glycerone-phosphate + Glyceraldehyde3-phosphate in the cytosol. D-fructose-1,6-bisphosphate D-glyceraldehyde-3-phosphate-lyase (glycerone-phosphate-forming) (EC 4.1.2.13, 4.1.2.7), encoded by MAHDIM_11065.
- Sedoheptulose 1,7-bisphosphate <=> D-Erythrose4-phosphate + Glycerone-phosphate in the cytosol. Sedoheptulose 1,7-bisphosphate D-glyceraldehyde-3-phosphate-lyase (EC 4.1.2.13, 4.1.2.7), encoded by MAHDIM_11065.
- 1,6-di-O-phosphonato-beta-D-fructofuranose <=> Glycerone-phosphate + Glyceraldehyde3-phosphate in the cytosol. beta-D-fructose-1,6-bisphosphate D-glyceraldehyde-3-phosphate-lyase (glycerone-phosphate-forming) (EC 4.1.2.13, 4.1.2.7), encoded by MAHDIM_11065.
- D-fructose-6-phosphate + Glyceraldehyde3-phosphate <=> D-Erythrose4-phosphate + D-Xylulose5-phosphate in the cytosol. D-Fructose 6-phosphate:D-glyceraldehyde-3-phosphate glycolaldehyde transferase (EC 2.2.1.1), encoded by MAHDIM_09155.
- D-Ribulose5-phosphate <=> D-Xylulose5-phosphate in the cytosol. D-Ribulose-5-phosphate 3-epimerase (EC 5.1.3.1), encoded by MAHDIM_11200.
- Glyceraldehyde3-phosphate + Sedoheptulose7-phosphate <=> ribose-5-phosphate + D-Xylulose5-phosphate in the cytosol. Sedoheptulose-7-phosphate:D-glyceraldehyde-3-phosphate glycolaldehyde transferase (EC 2.2.1.1), encoded by MAHDIM_09155.
- ribose-5-phosphate <=> D-Ribulose5-phosphate in the cytosol. D-ribose-5-phosphate aldose-ketose-isomerase (EC 5.3.1.6), encoded by MAHDIM_12650.
- alpha-D-Ribose 5-phosphate <=> D-Ribulose5-phosphate in the cytosol. D-ribose-5-phosphate aldose-ketose-isomerase (EC 5.3.1.6), encoded by MAHDIM_12650.
- ribose-5-phosphate + Aminofructose 6-phosphate <=> Sedoheptulose7-phosphate + Iminoerythrose 4-phosphate in the cytosol. sedoheptulose-7-phosphate:D-glyceraldehyde-3-phosphate glycolaldehydetransferase (EC 2.2.1.1), encoded by MAHDIM_09155.
- Glyceraldehyde3-phosphate + Sedoheptulose7-phosphate <=> D-fructose-6-phosphate + D-Erythrose4-phosphate in the cytosol. sedoheptulose-7-phosphate:D-glyceraldehyde-3-phosphate glyceronetransferase (EC 2.2.1.2), no gene assigned.
- ATP + D-fructose-6-phosphate => H+ + ADP + D-fructose-1,6-bisphosphate in the cytosol. ATP:D-fructose-6-phosphate 1-phosphotransferase (EC 2.7.1.11), encoded by MAHDIM_07590.
- CTP + D-fructose-6-phosphate => H+ + CDP + D-fructose-1,6-bisphosphate in the cytosol. CTP:D-fructose-6-phosphate 1-phosphotransferase (EC 2.7.1.11), encoded by MAHDIM_07590.
- UTP + D-fructose-6-phosphate => H+ + UDP + D-fructose-1,6-bisphosphate in the cytosol. UTP:D-fructose-6-phosphate 1-phosphotransferase (EC 2.7.1.11), encoded by MAHDIM_07590.
- ITP + D-fructose-6-phosphate => H+ + IDP + D-fructose-1,6-bisphosphate in the cytosol. ITP:D-fructose-6-phosphate 1-phosphotransferase (EC 2.7.1.11), encoded by MAHDIM_07590.
- Glyceraldehyde3-phosphate + 6-O-phosphonato-beta-D-fructofuranose <=> D-Erythrose4-phosphate + D-Xylulose5-phosphate in the cytosol. beta-D-Fructose 6-phosphate:D-glyceraldehyde-3-phosphate glycolaldehyde transferase (EC 2.2.1.1), encoded by MAHDIM_09155.
- TPP + D-Xylulose5-phosphate <=> Glyceraldehyde3-phosphate + 2-(1,2-Dihydroxyethyl)-TPP in the cytosol. D-xylulose-5-phosphate:thiamin diphosphate glycolaldehydetransferase (EC 2.2.1.1), encoded by MAHDIM_09155.
- Glyceraldehyde3-phosphate + Sedoheptulose7-phosphate <=> D-Xylulose5-phosphate + alpha-D-Ribose 5-phosphate in the cytosol. Sedoheptulose-7-phosphate:D-glyceraldehyde-3-phosphate glycolaldehyde transferase (EC 2.2.1.1), encoded by MAHDIM_09155.
- Aminofructose 6-phosphate + alpha-D-Ribose 5-phosphate <=> Sedoheptulose7-phosphate + Iminoerythrose 4-phosphate in the cytosol. sedoheptulose-7-phosphate:D-glyceraldehyde-3-phosphate glycolaldehydetransferase (EC 2.2.1.1), encoded by MAHDIM_09155.
- ATP + Sedoheptulose7-phosphate => H+ + ADP + Sedoheptulose 1,7-bisphosphate in the cytosol. ATP:Sedoheptulose 7-phosphate 1-phosphotransferase (EC 2.7.1.11), encoded by MAHDIM_07590.
- CTP + Sedoheptulose7-phosphate => H+ + CDP + Sedoheptulose 1,7-bisphosphate in the cytosol. CTP:Sedoheptulose 7-phosphate 1-phosphotransferase (EC 2.7.1.11), encoded by MAHDIM_07590.
- UTP + Sedoheptulose7-phosphate => H+ + UDP + Sedoheptulose 1,7-bisphosphate in the cytosol. UTP:Sedoheptulose 7-phosphate 1-phosphotransferase (EC 2.7.1.11), encoded by MAHDIM_07590.
- ITP + Sedoheptulose7-phosphate => H+ + IDP + Sedoheptulose 1,7-bisphosphate in the cytosol. ITP:Sedoheptulose 7-phosphate 1-phosphotransferase (EC 2.7.1.11), encoded by MAHDIM_07590.
- TPP + Sedoheptulose7-phosphate <=> ribose-5-phosphate + 2-(1,2-Dihydroxyethyl)-TPP in the cytosol. D-Sedoheptulose-7-phosphate:thiamin diphosphate glycolaldehydetransferase (EC 2.2.1.1), encoded by MAHDIM_09155.
- TPP + Sedoheptulose7-phosphate <=> 2-(1,2-Dihydroxyethyl)-TPP + alpha-D-Ribose 5-phosphate in the cytosol. D-Sedoheptulose-7-phosphate:thiamin diphosphate glycolaldehydetransferase (EC 2.2.1.1), encoded by MAHDIM_09155.
- ATP + D-Tagatose 6-phosphate => H+ + ADP + D-Tagatose 1,6-biphosphate in the cytosol. ATP:D-tagatose-6-phosphate 1-phosphotransferase (EC 2.7.1.11), encoded by MAHDIM_05885 or MAHDIM_07590.
- CTP + D-Tagatose 6-phosphate => H+ + CDP + D-Tagatose 1,6-biphosphate in the cytosol. CTP:D-Tagatose 6-phosphate 1-phosphotransferase (EC 2.7.1.11), encoded by MAHDIM_07590.
- UTP + D-Tagatose 6-phosphate => H+ + UDP + D-Tagatose 1,6-biphosphate in the cytosol. UTP:D-Tagatose 6-phosphate 1-phosphotransferase (EC 2.7.1.11), encoded by MAHDIM_07590.
- ITP + D-Tagatose 6-phosphate => H+ + IDP + D-Tagatose 1,6-biphosphate in the cytosol. ITP:D-Tagatose 6-phosphate 1-phosphotransferase (EC 2.7.1.11), encoded by MAHDIM_07590.
- CTP + 6-O-phosphonato-beta-D-fructofuranose => H+ + CDP + 1,6-di-O-phosphonato-beta-D-fructofuranose in the cytosol. CTP:D-fructose-6-phosphate 1-phosphotransferase (EC 2.7.1.11), encoded by MAHDIM_07590.
- UTP + 6-O-phosphonato-beta-D-fructofuranose => H+ + UDP + 1,6-di-O-phosphonato-beta-D-fructofuranose in the cytosol. UTP:D-fructose-6-phosphate 1-phosphotransferase (EC 2.7.1.11), encoded by MAHDIM_07590.
- ITP + 6-O-phosphonato-beta-D-fructofuranose => H+ + IDP + 1,6-di-O-phosphonato-beta-D-fructofuranose in the cytosol. ITP:D-fructose-6-phosphate 1-phosphotransferase (EC 2.7.1.11), encoded by MAHDIM_07590.
- ATP + 6-O-phosphonato-beta-D-fructofuranose => H+ + ADP + 1,6-di-O-phosphonato-beta-D-fructofuranose in the cytosol. ATP:D-fructose-6-phosphate 1-phosphotransferase (EC 2.7.1.11), encoded by MAHDIM_07590.
- L-ribulose-5-phosphate <=> L-Xylulose 5-phosphate in the cytosol. Ribulose Phosphate 3 Epimerase (EC 5.1.3.1), encoded by MAHDIM_11200.

Genes: MAHDIM_07590, MAHDIM_12650, MAHDIM_09155, MAHDIM_11065, MAHDIM_11200, MAHDIM_05885